AGORA2 Escherichia coli KTE7: Nucleotide interconversion
Organism: Escherichia coli KTE7
86 reactions and 77 genes.

reaction | equation | compartment | EC | gene rule | PMID
23PDE2: 2,3-Cyclic UMP 3-nucleotidohydrolase | 2,3-cyclic UMP(1-) + H2O -> 3-UMP(2-) + H+ | cytosol | 3.1.4.16 | WAW_RS23315 | -
23PDE4: 2,3-Cyclic CMP 3-nucleotidohydrolase | 2,3-Cyclic CMP + H2O -> 3-cmp + H+ | cytosol | 3.1.4.16 | WAW_RS23315 | -
23PDE7: 2,3-Cyclic AMP 3-nucleotidohydrolase | 2,3-Cyclic AMP + H2O -> 3-AMP(2-) + H+ | cytosol | 3.1.4.16 | WAW_RS23315 | -
23PDE9: 2,3-Cyclic GMP 3-nucleotidohydrolase | 2,3-Cyclic GMP + H2O -> 3-GMP + H+ | cytosol | 3.1.4.16 | WAW_RS23315 | -
ADK1: Adenylate Kinase | AMP + ATP <-> 2 ADP | cytosol | 2.7.4.3 | 1169317.3.1081_17.peg | -
ADK3: Adentylate Kinase (GTP) | AMP + GTP <-> ADP + GDP | cytosol | 2.7.4.10, 2.7.4.4 | 1169317.3.1081_17.peg | -
ADNCYC: Adenylate Cyclase | ATP -> 3,5-cyclic AMP(1-) + Diphosphate | cytosol | 4.6.1.1 | (WAW_RS01185 or WAW_RS04810 or WP_000281691.1) or (WP_000281691.1 or WAW_RS04810 or WAW_RS01185) | -
PDE1: 3, 5-Cyclic-Nucleotide Phosphodiesterase | 3,5-cyclic AMP(1-) + H2O -> AMP + H+ | cytosol | 3.1.4.17, 3.1.4.53 | WAW_RS16460 or WAW_RS04925 | -
ADPRDP: ADPribose Diphosphatase | ADPribose + H2O -> AMP + 2 H+ + alpha-D-Ribose 5-phosphate | cytosol | 3.6.1.13 | WAW_RS04915 or WP_000917117.1 | -
AMPN: AMP nucleosidase | AMP + H2O -> Adenine + alpha-D-Ribose 5-phosphate | cytosol | 3.2.2.4 | WAW_RS11320 or WP_001060233.1 | -
ADD: adenine deaminase | Adenine + H2O + H+ -> Hypoxanthine + Ammonium | cytosol | 3.5.4.2 | WAW_RS01795 or WP_001065732.1 | -
HXAND: hypoxanthine dehydrogenase | H2O + Hypoxanthine + NAD+ -> H+ + NADH + Xanthine | cytosol | 1.17.1.4 | WAW_RS06190 or WAW_RS06185 or WAW_RS06180 | -
PUNP7: Purine-Nucleoside Phosphorylase (Xanthosine) | phosphate + xanthosine <-> alpha-D-Ribose 1-phosphate + Xanthine | cytosol | 2.4.2.-, 2.4.2.1 | WAW_RS22175 or WAW_RS08745 or (WP_000283878.1 or WP_000224877.1) | -
PUNP1: Purine-Nucleoside Phosphorylase (Adenosine) | Adenosine + phosphate <-> Adenine + alpha-D-Ribose 1-phosphate | cytosol | 2.4.2.1 | WAW_RS22175 or WAW_RS08745 or (WP_000224877.1 or WP_000283878.1) | -
AP4AH: Ap4A hydrolase | P(1),P(4)-bis(5-adenosyl) tetraphosphate(4-) + H2O -> 2 ADP + 2 H+ | cytosol | 3.6.1.41 | WAW_RS21840 | -
BPNT: 3, 5-Bisphosphate Nucleotidase | H2O + adenosine 3,5-bismonophosphate(4-) -> AMP + phosphate | cytosol | 3.1.3.7, 3.1.3.97 | WAW_RS23310 | -
CNNH: 3,5-Cyclic-nucleotide 5-nucleotidohydrolase | 3,5-Cyclic nucleotide + H2O <-> Nucleoside 5-phosphate | cytosol | - | WAW_RS04925 or WAW_RS16460 | -
CYTDK1: ATPcytidine 5-Phosphotransferase | ATP + Cytidine -> ADP + CMP + H+ | cytosol | 2.7.1.213, 2.7.1.48 | WAW_RS10800 or WP_001295424.1 or (WAW_RS06565 or WP_000808350.1) | -
CYTDK2: cytidine kinase (GTP) | Cytidine + GTP -> CMP + GDP + H+ | cytosol | 2.7.1.213, 2.7.1.48 | WAW_RS10800 or WP_001295424.1 or (WAW_RS06565 or WP_000808350.1) | -
CYTK1: Cytidylate Kinase (CMP) | ATP + CMP <-> ADP + CDP | cytosol | 2.7.4.14, 2.7.4.25 | WAW_RS17705 or WP_000125016.1 | -
ADK5: adenylate kinase (CTP) | AMP + CTP <-> ADP + CDP | cytosol | - | 1169317.3.1081_17.peg | -
NDPK3: Nucleoside-Diphosphate Kinase (ATP:CDP) | ATP + CDP <-> ADP + CTP | cytosol | 2.7.4.6 | WAW_RS08285 or WP_000963841.1 | -
DCTPD2: dCTP deaminase | CTP + H2O + H+ -> Ammonium + UTP | cytosol | 3.5.4.13 | WP_001234777.1 or WAW_RS10805 | -
CTPS1: CTP Synthase (NH3) | ATP + Ammonium + UTP -> ADP + CTP + 2 H+ + phosphate | cytosol | 6.3.4.2 | WAW_RS06680 or (WP_000207671.1 or WAW_RS04290) | -
RNTR3: ribonucleoside-triphosphate reductase (CTP) | CTP + Reduced thioredoxin -> dCTP + H2O + Oxidized thioredoxin | cytosol | 1.17.4.2 | WAW_RS23215 | -
ADK8: adenylate kinase (dCTP) | AMP + dCTP <-> ADP + dCDP | cytosol | - | 1169317.3.1081_17.peg | -
CYTK2: Cytidylate Kinase (dCMP) | ATP + dCMP <-> ADP + dCDP | cytosol | 2.7.4.13, 2.7.4.14, 2.7.4.25 | WAW_RS17705 or WP_000125016.1 | -
NDPK7: Nucleoside-Diphosphate Kinase (ATP:dCDP) | ATP + dCDP <-> ADP + dCTP | cytosol | 2.7.4.6 | WAW_RS08285 or WP_000963841.1 | -
DCTPD: dCTP deaminase | dCTP + H2O + H+ -> dUTP + Ammonium | cytosol | 3.5.4.13 | WP_001234777.1 or WAW_RS10805 | -
ADK11: adenylate kinase (dUTP) | AMP + dUTP <-> ADP + dUDP | cytosol | - | 1169317.3.1081_17.peg | -
NDPK6: Nucleoside-Diphosphate Kinase (ATP:dUDP) | ATP + dUDP <-> ADP + dUTP | cytosol | 2.7.4.6 | WAW_RS08285 or WP_000963841.1 | -
URIDK3: ATP:dUMP Phosphotransferase | ATP + dUMP <-> ADP + dUDP | cytosol | 3.2.1.18 | WAW_RS01930 or WAW_RS24265 or WP_001295237.1 | -
CYTDK4: UTPcytidine 5-phosphotransferase | Cytidine + UTP -> CMP + H+ + UDP | cytosol | 2.7.1.48 | WAW_RS10800 or WP_001295424.1 or (WP_000808350.1 or WAW_RS06565) | -
NDPK2: Nucleoside-Diphosphate Kinase (ATP:UDP) | ATP + UDP <-> ADP + UTP | cytosol | 2.7.4.6 | 1169317.3.3550_16.peg | -
RNTR4: ribonucleoside-triphosphate reductase (UTP) | Reduced thioredoxin + UTP -> dUTP + H2O + Oxidized thioredoxin | cytosol | 1.17.4.2 | WAW_RS23215 | -
UTPATPT: Uridine triphosphate:AMP phosphotransferase | AMP + UTP <-> ADP + UDP | cytosol | 2.7.4.10 | 1169317.3.1081_17.peg | -
RNDR3: Ribonucleoside-Diphosphate Reductase (CDP) | CDP + Reduced thioredoxin -> dCDP + H2O + Oxidized thioredoxin | cytosol | 1.17.4.1 | WAW_RS09770 or (WAW_RS07200 and WAW_RS07190 and WAW_RS07195) or WAW_RS09775 | -
DGK1: Deoxyguanylate Kinase (dGMP:ATP) | ATP + dGMP <-> ADP + dGDP | cytosol | 2.7.4.12, 2.7.4.13, 2.7.4.8 | (WP_001295237.1 or WAW_RS24265 or WAW_RS01930) or (WAW_RS01930 or WAW_RS24265 or WP_001295237.1) | -
ADK9: adenylate kinase (dGTP) | AMP + dGTP <-> ADP + dGDP | cytosol | - | 1169317.3.1081_17.peg | -
NDPK5: Nucleoside-Diphosphate Kinase (ATP:dGDP) | ATP + dGDP <-> ADP + dGTP | cytosol | 2.7.4.6 | WAW_RS08285 or WP_000963841.1 | -
NTPTP1: Nucleoside triphosphate tripolyhydrolase | dGTP + H2O -> Deoxyguanosine + triphosphate(5-) | cytosol | 3.1.5.1 | WP_000057086.1 | -
ADK2: adenylate kinase (Inorganic triphosphate) | AMP + triphosphate(5-) <-> ADP + Diphosphate | cytosol | 2.7.4.3 | WAW_RS19890 or WP_001331495.1 | -
DURIK1: Deoxyuridine Kinase (ATP:Deoxyuridine) | ATP + Deoxyuridine -> ADP + dUMP + H+ | cytosol | 2.7.1.145, 2.7.1.21 | (WP_000068076.1 or WAW_RS15360) or WP_001173653.1 | -
TMDS: Thymidylate Synthase | dUMP + 5,10-Methylenetetrahydrofolate -> 7,8-Dihydrofolate + dTMP | cytosol | 2.1.1.45 | 1169317.3.3967_20.peg | -
DTMPK: DTMP Kinase | ATP + dTMP -> ADP + dTDP | cytosol | 2.7.4.12, 2.7.4.13, 2.7.4.9 | WAW_RS16895 or WP_001257012.1 | -
ADK10: adenylate kinase (dTTP) | AMP + dTTP <-> ADP + dTDP | cytosol | - | 1169317.3.1081_17.peg | -
NDPK4: Nucleoside-Diphosphate Kinase (ATP:dTDP) | ATP + dTDP <-> ADP + dTTP | cytosol | 2.7.4.6 | WAW_RS08285 or WP_000963841.1 | -
DURIPP: Deoxyuridine Phosphorylase | Deoxyuridine + phosphate <-> 2-Deoxy-D-ribose 1-phosphate + uracil | cytosol | 2.4.2.1, 2.4.2.2, 2.4.2.3, 2.4.2.4 | WAW_RS22175 or (WP_000283878.1 or WP_000224877.1) | -
GTPDPDP: guanosine-5-triphosphate,3-diphosphate diphosphatase | Guanosine 3-diphosphate 5-triphosphate + H2O -> H+ + phosphate + Guanosine 3,5-bis(diphosphate) | cytosol | 3.6.1.40 | WAW_RS01320 or WP_001314257.1 | -
PPGPPDP: guanosine-3,5-bis(diphosphate) 3-diphosphatase | H2O + Guanosine 3,5-bis(diphosphate) -> GDP + Diphosphate | cytosol | 3.1.7.2 | WAW_RS06660 or WAW_RS01920 | -
INSH: Inosine hydrolase | H2O + Inosine -> Hypoxanthine + D-ribose | cytosol | 3.2.2.8 | WAW_RS10135 or WAW_RS21950 | -
NDPK1: Nucleoside-Diphosphate Kinase (ATP:GDP) | ATP + GDP <-> ADP + GTP | cytosol | 2.7.4.6 | WAW_RS08285 or WP_000963841.1 | -
NDPK10: Nucleoside-Diphosphate Kinase (ATP:DIDP) | ATP + dIDP <-> ADP + dITP(4-) | cytosol | 2.7.4.6 | WP_000963841.1 | -
NPPH: ATP:nucleoside-phosphate phosphotransferase | ATP + Nucleoside phosphate <-> ADP + Nucleoside diphosphate | cytosol | - | WP_001295237.1 or WAW_RS24265 or WAW_RS01930 | -
NTD6: 5-Nucleotidase (dAMP) | dAMP(2-) + H2O -> 2-deoxyadenosine + phosphate | cytosol | 3.1.3.5, 3.1.3.89 | WAW_RS00440 or WAW_RS19860 or WAW_RS00435 or WAW_RS00425 | -
DADA: Deoxyadenosine Deaminase | 2-deoxyadenosine + H2O + H+ -> Deoxyinosine + Ammonium | cytosol | 3.5.4.4 | WP_000567511.1 or WAW_RS13350 | -
NTD7: 5-Nucleotidase (AMP) | AMP + H2O -> Adenosine + phosphate | cytosol | 3.1.3.5 | WAW_RS00440 or WAW_RS19860 or WAW_RS00425 or WAW_RS00435 | -
ADNK1: Adenosine Kinase | Adenosine + ATP -> ADP + AMP + H+ | cytosol | 2.7.1.20, 2.7.1.74 | WP_001269535.1 or WAW_RS21585 | -
NTD8: 5-Nucleotidase (dGMP) | dGMP + H2O -> Deoxyguanosine + phosphate | cytosol | 3.1.3.5, 3.1.3.89 | WAW_RS00425 or WAW_RS00435 or WAW_RS00440 or WAW_RS19860 | -
PDE4: 3, 5-Cyclic-Nucleotide Phosphodiesterase | 3,5-cyclic GMP(1-) + H2O -> GMP + H+ | cytosol | 3.1.4.17, 3.1.4.35 | WAW_RS04925 or WAW_RS16460 | -
GK1: Guanylate Kinase (GMP:ATP) | ATP + GMP <-> ADP + GDP | cytosol | 2.7.4.8 | (WP_001295237.1 or WAW_RS24265 or WAW_RS01930) or (WP_001295237.1 or WAW_RS24265 or WAW_RS01930) | -
GK2: guanylate kinase (GMPdATP) | dATP + GMP <-> dADP + GDP | cytosol | 2.7.4.8 | WAW_RS01930 or WAW_RS24265 or WP_001295237.1 | -
ADK7: adenylate kinase (dATP) | AMP + dATP <-> ADP + dADP | cytosol | - | 1169317.3.1081_17.peg | -
NDPK8: Nucleoside-Diphosphate Kinase (ATP:dADP) | ATP + dADP <-> ADP + dATP | cytosol | 2.7.4.6 | WAW_RS08285 or WP_000963841.1 | -
r0345: ATP:AMP Phosphotransferase Ec:2.7.4.11 | ATP + dAMP(2-) <-> ADP + dADP | cytosol | 2.7.4.11 | WP_001331495.1 or WAW_RS19890 | -
GMPR: GMP Reductase | GMP + 2 H+ + NADPH -> IMP + NADP+ + Ammonium | cytosol | 1.7.1.7 | 1169317.3.724.peg | -
ADSS: Adenylosuccinate Synthase | L-aspartate + GTP + IMP -> N6-(1,2-Dicarboxyethyl)-AMP + GDP + 2 H+ + phosphate | cytosol | 6.3.4.4 | 1169317.3.291.peg | -
IMPD: IMP Dehydrogenase | H2O + IMP + NAD+ -> H+ + NADH + Xanthosine 5-phosphate | cytosol | 1.1.1.205 | 1169317.3.3536_19.peg | -
GMPS2: GMP Synthase | ATP + L-glutamine + H2O + Xanthosine 5-phosphate -> AMP + L-glutamate + GMP + 2 H+ + Diphosphate | cytosol | 6.3.5.2 | 1169317.3.3537_17.peg | -
NTD9: 5-Nucleotidase (GMP) | GMP + H2O -> Guanosine + phosphate | cytosol | 3.1.3.5 | WAW_RS00440 or WAW_RS19860 or WAW_RS00425 or WAW_RS00435 | -
GNNUC: Guanosine ribohydrolase | Guanosine + H2O -> Guanine + D-ribose | cytosol | 3.2.2.1 | WAW_RS10135 or WAW_RS21950 | -
GSNK: guanosine kinase | ATP + Guanosine -> ADP + GMP + H+ | cytosol | 2.7.1.73 | WAW_RS19875 | -
r1384: Guanosine Aminohydrolase | Guanosine + H2O + H+ <-> Ammonium + xanthosine | cytosol | 3.5.4.15 | WAW_RS10995 | -
XTSNH: Xanthosine hydrolase | H2O + xanthosine -> D-ribose + Xanthine | cytosol | 3.2.2.8 | WAW_RS10135 or WAW_RS21950 | -
NTD10: 5-Nucleotidase (XMP) | H2O + Xanthosine 5-phosphate -> phosphate + xanthosine | cytosol | 3.1.3.5 | WAW_RS00440 or WAW_RS19860 or WAW_RS00435 or WAW_RS00425 | -
RNDR1: Ribonucleoside-Diphosphate Reductase (ADP) | ADP + Reduced thioredoxin -> dADP + H2O + Oxidized thioredoxin | cytosol | 1.17.4.1 | WAW_RS09770 or (WAW_RS07195 and WAW_RS07190 and WAW_RS07200) or WAW_RS09775 | -
RNDR2: Ribonucleoside-Diphosphate Reductase (GDP) | GDP + Reduced thioredoxin -> dGDP + H2O + Oxidized thioredoxin | cytosol | 1.17.4.1 | WAW_RS09770 or (WAW_RS07190 and WAW_RS07200 and WAW_RS07195) or WAW_RS09775 | -
RNDR4: Ribonucleoside-Diphosphate Reductase (UDP) | Reduced thioredoxin + UDP -> dUDP + H2O + Oxidized thioredoxin | cytosol | 1.17.4.1 | WAW_RS09770 or (WAW_RS07190 and WAW_RS07200 and WAW_RS07195) or WAW_RS09775 | -
RNTR1: ribonucleoside-triphosphate reductase (ATP) | ATP + Reduced thioredoxin -> dATP + H2O + Oxidized thioredoxin | cytosol | 1.17.4.2 | WAW_RS23215 | -
RNTR2: ribonucleoside-triphosphate reductase (GTP) | GTP + Reduced thioredoxin -> dGTP + H2O + Oxidized thioredoxin | cytosol | 1.17.4.2 | WAW_RS23215 | -
SADT: Sulfate Adenylyltransferase | ATP + H+ + sulfate -> 5-adenylyl sulfate(2-) + Diphosphate | cytosol | 2.7.7.4 | 1169317.3.3861_9.peg or 1169317.3.3862_10.peg | -
ADSK: Adenylyl-Sulfate Kinase | 5-adenylyl sulfate(2-) + ATP -> ADP + H+ + Phosphoadenosine phosphosulfate | cytosol | 2.7.1.25 | 1169317.3.3860.peg | -
TMDK1: Thymidine Kinase (ATP:Thymidine) | ATP + Thymidine -> ADP + dTMP + H+ | cytosol | 2.7.1.145, 2.7.1.21 | (WP_000068076.1 or WAW_RS15360) or WP_001173653.1 | -
UMPK: UMP Kinase | ATP + UMP <-> ADP + UDP | cytosol | 2.7.4.14, 2.7.4.22, 2.7.4.4 | (WAW_RS19890 or WP_001331495.1) or (WAW_RS01930 or WAW_RS24265 or WP_001295237.1) | -
CYTDK3: ITPcytidine 5-phosphotransferase | Cytidine + ITP(3-) -> CMP + H+ + IDP(3-) | cytosol | 2.7.4.14 | (WAW_RS17705 or WP_000125016.1) or (WP_000808350.1 or WAW_RS06565) | -
NDPK9: Nucleoside-Diphosphate Kinase (ATP:IDP) | ATP + IDP(3-) <-> ADP + ITP(3-) | cytosol | 2.7.4.6 | WAW_RS08285 or WP_000963841.1 | -